One subsystem of Model Exported from COBRA Toolbox (emilpaulitz/PCM), a genome-scale metabolic model of an organism or community that the file does not name: 5926 reactions and 125 genes (part 39 of 225).

1628. photosystem II, EC 1.10.3.9
   2 H2O, water [chloroplast] + 4 H+, proton [chloroplast] + 4 Photon [chloroplast] + 2 Plastoquinone-9 [chloroplast] + 0.00847227 prot_G00024 [chloroplast] + 0.00585607 prot_G00137 [chloroplast] + 0.00852701 prot_G00232 [chloroplast] + 0.0043989 prot_G00284 [chloroplast] + 0.00411388 prot_G00503 [chloroplast] + 0.00354605 prot_G00579 [chloroplast] + 0.00334461 prot_G00816 [chloroplast] + 0.00747528 prot_G01199 [chloroplast] + 0.0106338 prot_G01365 [chloroplast] + 0.0162694 prot_G01576 [chloroplast] + 0.0033811 prot_G01740 [chloroplast] + 0.0118793 prot_G01761 [chloroplast] + 0.014829 prot_G01779 [chloroplast] + 0.0144323 prot_P56761 [chloroplast] + 0.00342562 prot_P56779 [chloroplast] + 0.00150243 prot_P56781 [chloroplast] + 0.0025454 prot_P56782 [chloroplast] + 0.00239724 prot_P56790 [chloroplast] + 0.00163125 prot_P60129 [chloroplast] + 0.00139477 prot_P61839 [chloroplast] + 0.00161446 prot_P62095 [chloroplast] + 0.00152104 prot_P62100 [chloroplast] + 0.00138054 prot_P62109 [chloroplast] + 0.00172321 prot_P62113 [chloroplast] -> O2, oxygen [chloroplast] + 4 H+, proton [thylakoidLumen] + 2 Plastoquinol-9 [chloroplast]
   Genes: ATTanz_1_CG10430 and ATTanz_1_CG10730 and ATTanz_1_CG11160 and ATTanz_1_CG12230 and ATTanz_1_1G15490 and ATTanz_1_1G42390 and ATTanz_1_1G59910 and ATTanz_1_1G70640 and ATTanz_1_2G14190 and ATTanz_1_2G29960 and ATTanz_1_3G30260 and ATTanz_1_4G14150 and ATTanz_1_5G66040 and AtCg00070 and AtCg00080 and AtCg00220 and AtCg00270 and AtCg00300 and AtCg00550 and AtCg00560 and AtCg00570 and AtCg00580 and AtCg00690 and AtCg00700
   KEGG R09503; MetaNetX MNXR112923

1629. photosystem II, EC 1.10.3.9
   2 H2O, water [chloroplast] + 4 H+, proton [chloroplast] + 4 Photon [chloroplast] + 2 Plastoquinone-9 [chloroplast] + 0.00847227 prot_G00024 [chloroplast] + 0.00585607 prot_G00137 [chloroplast] + 0.00852701 prot_G00232 [chloroplast] + 0.0043989 prot_G00284 [chloroplast] + 0.00411388 prot_G00503 [chloroplast] + 0.00354605 prot_G00579 [chloroplast] + 0.00334461 prot_G00816 [chloroplast] + 0.00747528 prot_G01199 [chloroplast] + 0.0106338 prot_G01365 [chloroplast] + 0.0162694 prot_G01576 [chloroplast] + 0.0033811 prot_G01636 [chloroplast] + 0.0266649 prot_G01698 [chloroplast] + 0.0118793 prot_G01761 [chloroplast] + 0.0144323 prot_P56761 [chloroplast] + 0.00342562 prot_P56779 [chloroplast] + 0.00150243 prot_P56781 [chloroplast] + 0.0025454 prot_P56782 [chloroplast] + 0.00239724 prot_P56790 [chloroplast] + 0.00163125 prot_P60129 [chloroplast] + 0.00139477 prot_P61839 [chloroplast] + 0.00161446 prot_P62095 [chloroplast] + 0.00152104 prot_P62100 [chloroplast] + 0.00138054 prot_P62109 [chloroplast] + 0.00172321 prot_P62113 [chloroplast] -> O2, oxygen [chloroplast] + 4 H+, proton [thylakoidLumen] + 2 Plastoquinol-9 [chloroplast]
   Genes: ATTanz_1_CG10540 and ATTanz_1_CG10730 and ATTanz_1_CG11040 and ATTanz_1_CG12230 and ATTanz_1_1G15490 and ATTanz_1_1G42390 and ATTanz_1_1G59910 and ATTanz_1_1G70640 and ATTanz_1_2G14190 and ATTanz_1_2G29960 and ATTanz_1_3G30260 and ATTanz_1_4G14150 and ATTanz_1_5G66040 and AtCg00070 and AtCg00080 and AtCg00220 and AtCg00270 and AtCg00300 and AtCg00550 and AtCg00560 and AtCg00570 and AtCg00580 and AtCg00690 and AtCg00700
   KEGG R09503; MetaNetX MNXR112923

1630. photosystem II, EC 1.10.3.9
   2 H2O, water [chloroplast] + 4 H+, proton [chloroplast] + 4 Photon [chloroplast] + 2 Plastoquinone-9 [chloroplast] + 0.00847227 prot_G00024 [chloroplast] + 0.00585607 prot_G00137 [chloroplast] + 0.00852701 prot_G00232 [chloroplast] + 0.0043989 prot_G00284 [chloroplast] + 0.00411388 prot_G00503 [chloroplast] + 0.00354605 prot_G00579 [chloroplast] + 0.00334461 prot_G00816 [chloroplast] + 0.00747528 prot_G01199 [chloroplast] + 0.0106338 prot_G01365 [chloroplast] + 0.0033811 prot_G01568 [chloroplast] + 0.0170967 prot_G01639 [chloroplast] + 0.0118793 prot_G01761 [chloroplast] + 0.014829 prot_G01779 [chloroplast] + 0.0144323 prot_P56761 [chloroplast] + 0.00342562 prot_P56779 [chloroplast] + 0.00150243 prot_P56781 [chloroplast] + 0.0025454 prot_P56782 [chloroplast] + 0.00239724 prot_P56790 [chloroplast] + 0.00163125 prot_P60129 [chloroplast] + 0.00139477 prot_P61839 [chloroplast] + 0.00161446 prot_P62095 [chloroplast] + 0.00152104 prot_P62100 [chloroplast] + 0.00138054 prot_P62109 [chloroplast] + 0.00172321 prot_P62113 [chloroplast] -> O2, oxygen [chloroplast] + 4 H+, proton [thylakoidLumen] + 2 Plastoquinol-9 [chloroplast]
   Genes: ATTanz_1_CG10430 and ATTanz_1_CG10930 and ATTanz_1_CG10940 and ATTanz_1_CG12230 and ATTanz_1_1G15490 and ATTanz_1_1G42390 and ATTanz_1_1G59910 and ATTanz_1_1G70640 and ATTanz_1_2G14190 and ATTanz_1_2G29960 and ATTanz_1_3G30260 and ATTanz_1_4G14150 and ATTanz_1_5G66040 and AtCg00070 and AtCg00080 and AtCg00220 and AtCg00270 and AtCg00300 and AtCg00550 and AtCg00560 and AtCg00570 and AtCg00580 and AtCg00690 and AtCg00700
   KEGG R09503; MetaNetX MNXR112923

1631. photosystem II, EC 1.10.3.9
   2 H2O, water [chloroplast] + 4 H+, proton [chloroplast] + 4 Photon [chloroplast] + 2 Plastoquinone-9 [chloroplast] + 0.00847227 prot_G00024 [chloroplast] + 0.00585607 prot_G00137 [chloroplast] + 0.00852701 prot_G00232 [chloroplast] + 0.0043989 prot_G00284 [chloroplast] + 0.00411388 prot_G00503 [chloroplast] + 0.00354605 prot_G00579 [chloroplast] + 0.00334461 prot_G00816 [chloroplast] + 0.00747528 prot_G01199 [chloroplast] + 0.0106338 prot_G01365 [chloroplast] + 0.0162694 prot_G01576 [chloroplast] + 0.0266649 prot_G01619 [chloroplast] + 0.0033811 prot_G01636 [chloroplast] + 0.0118793 prot_G01761 [chloroplast] + 0.0144323 prot_P56761 [chloroplast] + 0.00342562 prot_P56779 [chloroplast] + 0.00150243 prot_P56781 [chloroplast] + 0.0025454 prot_P56782 [chloroplast] + 0.00239724 prot_P56790 [chloroplast] + 0.00163125 prot_P60129 [chloroplast] + 0.00139477 prot_P61839 [chloroplast] + 0.00161446 prot_P62095 [chloroplast] + 0.00152104 prot_P62100 [chloroplast] + 0.00138054 prot_P62109 [chloroplast] + 0.00172321 prot_P62113 [chloroplast] -> O2, oxygen [chloroplast] + 4 H+, proton [thylakoidLumen] + 2 Plastoquinol-9 [chloroplast]
   Genes: ATTanz_1_CG10500 and ATTanz_1_CG10730 and ATTanz_1_CG11040 and ATTanz_1_CG12230 and ATTanz_1_1G15490 and ATTanz_1_1G42390 and ATTanz_1_1G59910 and ATTanz_1_1G70640 and ATTanz_1_2G14190 and ATTanz_1_2G29960 and ATTanz_1_3G30260 and ATTanz_1_4G14150 and ATTanz_1_5G66040 and AtCg00070 and AtCg00080 and AtCg00220 and AtCg00270 and AtCg00300 and AtCg00550 and AtCg00560 and AtCg00570 and AtCg00580 and AtCg00690 and AtCg00700
   KEGG R09503; MetaNetX MNXR112923

1632. photosystem II, EC 1.10.3.9
   2 H2O, water [chloroplast] + 4 H+, proton [chloroplast] + 4 Photon [chloroplast] + 2 Plastoquinone-9 [chloroplast] + 0.00847227 prot_G00024 [chloroplast] + 0.00585607 prot_G00137 [chloroplast] + 0.00852701 prot_G00232 [chloroplast] + 0.0043989 prot_G00284 [chloroplast] + 0.00411388 prot_G00503 [chloroplast] + 0.00354605 prot_G00579 [chloroplast] + 0.00334461 prot_G00816 [chloroplast] + 0.00747528 prot_G01199 [chloroplast] + 0.0106338 prot_G01365 [chloroplast] + 0.0033811 prot_G01568 [chloroplast] + 0.0162694 prot_G01576 [chloroplast] + 0.0266649 prot_G01696 [chloroplast] + 0.0118793 prot_G01761 [chloroplast] + 0.0144323 prot_P56761 [chloroplast] + 0.00342562 prot_P56779 [chloroplast] + 0.00150243 prot_P56781 [chloroplast] + 0.0025454 prot_P56782 [chloroplast] + 0.00239724 prot_P56790 [chloroplast] + 0.00163125 prot_P60129 [chloroplast] + 0.00139477 prot_P61839 [chloroplast] + 0.00161446 prot_P62095 [chloroplast] + 0.00152104 prot_P62100 [chloroplast] + 0.00138054 prot_P62109 [chloroplast] + 0.00172321 prot_P62113 [chloroplast] -> O2, oxygen [chloroplast] + 4 H+, proton [thylakoidLumen] + 2 Plastoquinol-9 [chloroplast]
   Genes: ATTanz_1_CG10590 and ATTanz_1_CG10730 and ATTanz_1_CG10940 and ATTanz_1_CG12230 and ATTanz_1_1G15490 and ATTanz_1_1G42390 and ATTanz_1_1G59910 and ATTanz_1_1G70640 and ATTanz_1_2G14190 and ATTanz_1_2G29960 and ATTanz_1_3G30260 and ATTanz_1_4G14150 and ATTanz_1_5G66040 and AtCg00070 and AtCg00080 and AtCg00220 and AtCg00270 and AtCg00300 and AtCg00550 and AtCg00560 and AtCg00570 and AtCg00580 and AtCg00690 and AtCg00700
   KEGG R09503; MetaNetX MNXR112923

1633. photosystem II, EC 1.10.3.9
   2 H2O, water [chloroplast] + 4 H+, proton [chloroplast] + 4 Photon [chloroplast] + 2 Plastoquinone-9 [chloroplast] + 0.00847227 prot_G00024 [chloroplast] + 0.00585607 prot_G00137 [chloroplast] + 0.00852701 prot_G00232 [chloroplast] + 0.0043989 prot_G00284 [chloroplast] + 0.00411388 prot_G00503 [chloroplast] + 0.00354605 prot_G00579 [chloroplast] + 0.00334461 prot_G00816 [chloroplast] + 0.00747528 prot_G01199 [chloroplast] + 0.0106338 prot_G01365 [chloroplast] + 0.0033811 prot_G01568 [chloroplast] + 0.0162694 prot_G01576 [chloroplast] + 0.0266649 prot_G01698 [chloroplast] + 0.0118793 prot_G01761 [chloroplast] + 0.0144323 prot_P56761 [chloroplast] + 0.00342562 prot_P56779 [chloroplast] + 0.00150243 prot_P56781 [chloroplast] + 0.0025454 prot_P56782 [chloroplast] + 0.00239724 prot_P56790 [chloroplast] + 0.00163125 prot_P60129 [chloroplast] + 0.00139477 prot_P61839 [chloroplast] + 0.00161446 prot_P62095 [chloroplast] + 0.00152104 prot_P62100 [chloroplast] + 0.00138054 prot_P62109 [chloroplast] + 0.00172321 prot_P62113 [chloroplast] -> O2, oxygen [chloroplast] + 4 H+, proton [thylakoidLumen] + 2 Plastoquinol-9 [chloroplast]
   Genes: ATTanz_1_CG10540 and ATTanz_1_CG10730 and ATTanz_1_CG10940 and ATTanz_1_CG12230 and ATTanz_1_1G15490 and ATTanz_1_1G42390 and ATTanz_1_1G59910 and ATTanz_1_1G70640 and ATTanz_1_2G14190 and ATTanz_1_2G29960 and ATTanz_1_3G30260 and ATTanz_1_4G14150 and ATTanz_1_5G66040 and AtCg00070 and AtCg00080 and AtCg00220 and AtCg00270 and AtCg00300 and AtCg00550 and AtCg00560 and AtCg00570 and AtCg00580 and AtCg00690 and AtCg00700
   KEGG R09503; MetaNetX MNXR112923

1634. photosystem II, EC 1.10.3.9
   2 H2O, water [chloroplast] + 4 H+, proton [chloroplast] + 4 Photon [chloroplast] + 2 Plastoquinone-9 [chloroplast] + 0.00847227 prot_G00024 [chloroplast] + 0.00585607 prot_G00137 [chloroplast] + 0.00852701 prot_G00232 [chloroplast] + 0.0043989 prot_G00284 [chloroplast] + 0.00411388 prot_G00503 [chloroplast] + 0.00354605 prot_G00579 [chloroplast] + 0.00334461 prot_G00816 [chloroplast] + 0.00747528 prot_G01199 [chloroplast] + 0.0106338 prot_G01365 [chloroplast] + 0.0162694 prot_G01576 [chloroplast] + 0.0033811 prot_G01636 [chloroplast] + 0.0118793 prot_G01761 [chloroplast] + 0.014829 prot_G01779 [chloroplast] + 0.0144323 prot_P56761 [chloroplast] + 0.00342562 prot_P56779 [chloroplast] + 0.00150243 prot_P56781 [chloroplast] + 0.0025454 prot_P56782 [chloroplast] + 0.00239724 prot_P56790 [chloroplast] + 0.00163125 prot_P60129 [chloroplast] + 0.00139477 prot_P61839 [chloroplast] + 0.00161446 prot_P62095 [chloroplast] + 0.00152104 prot_P62100 [chloroplast] + 0.00138054 prot_P62109 [chloroplast] + 0.00172321 prot_P62113 [chloroplast] -> O2, oxygen [chloroplast] + 4 H+, proton [thylakoidLumen] + 2 Plastoquinol-9 [chloroplast]
   Genes: ATTanz_1_CG10430 and ATTanz_1_CG10730 and ATTanz_1_CG11040 and ATTanz_1_CG12230 and ATTanz_1_1G15490 and ATTanz_1_1G42390 and ATTanz_1_1G59910 and ATTanz_1_1G70640 and ATTanz_1_2G14190 and ATTanz_1_2G29960 and ATTanz_1_3G30260 and ATTanz_1_4G14150 and ATTanz_1_5G66040 and AtCg00070 and AtCg00080 and AtCg00220 and AtCg00270 and AtCg00300 and AtCg00550 and AtCg00560 and AtCg00570 and AtCg00580 and AtCg00690 and AtCg00700
   KEGG R09503; MetaNetX MNXR112923

1635. photosystem II, EC 1.10.3.9
   2 H2O, water [chloroplast] + 4 H+, proton [chloroplast] + 4 Photon [chloroplast] + 2 Plastoquinone-9 [chloroplast] + 0.00847227 prot_G00024 [chloroplast] + 0.00585607 prot_G00137 [chloroplast] + 0.00852701 prot_G00232 [chloroplast] + 0.0043989 prot_G00284 [chloroplast] + 0.00411388 prot_G00503 [chloroplast] + 0.00354605 prot_G00579 [chloroplast] + 0.00334461 prot_G00816 [chloroplast] + 0.00721216 prot_G01079 [chloroplast] + 0.0106338 prot_G01365 [chloroplast] + 0.0162694 prot_G01576 [chloroplast] + 0.0033811 prot_G01684 [chloroplast] + 0.0118793 prot_G01761 [chloroplast] + 0.014829 prot_G01779 [chloroplast] + 0.0144323 prot_P56761 [chloroplast] + 0.00342562 prot_P56779 [chloroplast] + 0.00150243 prot_P56781 [chloroplast] + 0.0025454 prot_P56782 [chloroplast] + 0.00239724 prot_P56790 [chloroplast] + 0.00163125 prot_P60129 [chloroplast] + 0.00139477 prot_P61839 [chloroplast] + 0.00161446 prot_P62095 [chloroplast] + 0.00152104 prot_P62100 [chloroplast] + 0.00138054 prot_P62109 [chloroplast] + 0.00172321 prot_P62113 [chloroplast] -> O2, oxygen [chloroplast] + 4 H+, proton [thylakoidLumen] + 2 Plastoquinol-9 [chloroplast]
   Genes: ATTanz_1_CG10430 and ATTanz_1_CG10730 and ATTanz_1_CG11570 and ATTanz_1_CG12230 and ATTanz_1_1G15490 and ATTanz_1_1G42390 and ATTanz_1_1G59910 and ATTanz_1_1G70640 and ATTanz_1_2G14190 and ATTanz_1_2G29960 and ATTanz_1_3G30260 and ATTanz_1_4G28350 and ATTanz_1_5G66040 and AtCg00070 and AtCg00080 and AtCg00220 and AtCg00270 and AtCg00300 and AtCg00550 and AtCg00560 and AtCg00570 and AtCg00580 and AtCg00690 and AtCg00700
   KEGG R09503; MetaNetX MNXR112923

1636. photosystem II, EC 1.10.3.9
   2 H2O, water [chloroplast] + 4 H+, proton [chloroplast] + 4 Photon [chloroplast] + 2 Plastoquinone-9 [chloroplast] + 0.00847227 prot_G00024 [chloroplast] + 0.00585607 prot_G00137 [chloroplast] + 0.00852701 prot_G00232 [chloroplast] + 0.0043989 prot_G00284 [chloroplast] + 0.00411388 prot_G00503 [chloroplast] + 0.00354605 prot_G00579 [chloroplast] + 0.00334461 prot_G00816 [chloroplast] + 0.00747528 prot_G01199 [chloroplast] + 0.0106338 prot_G01365 [chloroplast] + 0.0033811 prot_G01568 [chloroplast] + 0.0162694 prot_G01576 [chloroplast] + 0.0266649 prot_G01619 [chloroplast] + 0.0118793 prot_G01761 [chloroplast] + 0.0144323 prot_P56761 [chloroplast] + 0.00342562 prot_P56779 [chloroplast] + 0.00150243 prot_P56781 [chloroplast] + 0.0025454 prot_P56782 [chloroplast] + 0.00239724 prot_P56790 [chloroplast] + 0.00163125 prot_P60129 [chloroplast] + 0.00139477 prot_P61839 [chloroplast] + 0.00161446 prot_P62095 [chloroplast] + 0.00152104 prot_P62100 [chloroplast] + 0.00138054 prot_P62109 [chloroplast] + 0.00172321 prot_P62113 [chloroplast] -> O2, oxygen [chloroplast] + 4 H+, proton [thylakoidLumen] + 2 Plastoquinol-9 [chloroplast]
   Genes: ATTanz_1_CG10500 and ATTanz_1_CG10730 and ATTanz_1_CG10940 and ATTanz_1_CG12230 and ATTanz_1_1G15490 and ATTanz_1_1G42390 and ATTanz_1_1G59910 and ATTanz_1_1G70640 and ATTanz_1_2G14190 and ATTanz_1_2G29960 and ATTanz_1_3G30260 and ATTanz_1_4G14150 and ATTanz_1_5G66040 and AtCg00070 and AtCg00080 and AtCg00220 and AtCg00270 and AtCg00300 and AtCg00550 and AtCg00560 and AtCg00570 and AtCg00580 and AtCg00690 and AtCg00700
   KEGG R09503; MetaNetX MNXR112923

1637. photosystem II, EC 1.10.3.9
   2 H2O, water [chloroplast] + 4 H+, proton [chloroplast] + 4 Photon [chloroplast] + 2 Plastoquinone-9 [chloroplast] + 0.00847227 prot_G00024 [chloroplast] + 0.00585607 prot_G00137 [chloroplast] + 0.00852701 prot_G00232 [chloroplast] + 0.0043989 prot_G00284 [chloroplast] + 0.00411388 prot_G00503 [chloroplast] + 0.00354605 prot_G00579 [chloroplast] + 0.00334461 prot_G00816 [chloroplast] + 0.00747528 prot_G01199 [chloroplast] + 0.0106338 prot_G01365 [chloroplast] + 0.0033811 prot_G01568 [chloroplast] + 0.0162694 prot_G01576 [chloroplast] + 0.0118793 prot_G01761 [chloroplast] + 0.014829 prot_G01779 [chloroplast] + 0.0144323 prot_P56761 [chloroplast] + 0.00342562 prot_P56779 [chloroplast] + 0.00150243 prot_P56781 [chloroplast] + 0.0025454 prot_P56782 [chloroplast] + 0.00239724 prot_P56790 [chloroplast] + 0.00163125 prot_P60129 [chloroplast] + 0.00139477 prot_P61839 [chloroplast] + 0.00161446 prot_P62095 [chloroplast] + 0.00152104 prot_P62100 [chloroplast] + 0.00138054 prot_P62109 [chloroplast] + 0.00172321 prot_P62113 [chloroplast] -> O2, oxygen [chloroplast] + 4 H+, proton [thylakoidLumen] + 2 Plastoquinol-9 [chloroplast]
   Genes: ATTanz_1_CG10430 and ATTanz_1_CG10730 and ATTanz_1_CG10940 and ATTanz_1_CG12230 and ATTanz_1_1G15490 and ATTanz_1_1G42390 and ATTanz_1_1G59910 and ATTanz_1_1G70640 and ATTanz_1_2G14190 and ATTanz_1_2G29960 and ATTanz_1_3G30260 and ATTanz_1_4G14150 and ATTanz_1_5G66040 and AtCg00070 and AtCg00080 and AtCg00220 and AtCg00270 and AtCg00300 and AtCg00550 and AtCg00560 and AtCg00570 and AtCg00580 and AtCg00690 and AtCg00700
   KEGG R09503; MetaNetX MNXR112923

1638. photosystem II, EC 1.10.3.9
   2 H2O, water [chloroplast] + 4 H+, proton [chloroplast] + 4 Photon [chloroplast] + 2 Plastoquinone-9 [chloroplast] + 0.00847227 prot_G00024 [chloroplast] + 0.00585607 prot_G00137 [chloroplast] + 0.00852701 prot_G00232 [chloroplast] + 0.0043989 prot_G00284 [chloroplast] + 0.00411388 prot_G00503 [chloroplast] + 0.00354605 prot_G00579 [chloroplast] + 0.00334461 prot_G00816 [chloroplast] + 0.00747528 prot_G01199 [chloroplast] + 0.0106338 prot_G01365 [chloroplast] + 0.0106965 prot_G01588 [chloroplast] + 0.0033811 prot_G01684 [chloroplast] + 0.0266649 prot_G01696 [chloroplast] + 0.0170967 prot_G01731 [chloroplast] + 0.0144323 prot_P56761 [chloroplast] + 0.00342562 prot_P56779 [chloroplast] + 0.00150243 prot_P56781 [chloroplast] + 0.0025454 prot_P56782 [chloroplast] + 0.00239724 prot_P56790 [chloroplast] + 0.00163125 prot_P60129 [chloroplast] + 0.00139477 prot_P61839 [chloroplast] + 0.00161446 prot_P62095 [chloroplast] + 0.00152104 prot_P62100 [chloroplast] + 0.00138054 prot_P62109 [chloroplast] + 0.00172321 prot_P62113 [chloroplast] -> O2, oxygen [chloroplast] + 4 H+, proton [thylakoidLumen] + 2 Plastoquinol-9 [chloroplast]
   Genes: ATTanz_1_CG10360 and ATTanz_1_CG10590 and ATTanz_1_CG11450 and ATTanz_1_CG11570 and ATTanz_1_1G15490 and ATTanz_1_1G42390 and ATTanz_1_1G59910 and ATTanz_1_1G70640 and ATTanz_1_2G14190 and ATTanz_1_2G29960 and ATTanz_1_3G30260 and ATTanz_1_4G14150 and ATTanz_1_5G66040 and AtCg00070 and AtCg00080 and AtCg00220 and AtCg00270 and AtCg00300 and AtCg00550 and AtCg00560 and AtCg00570 and AtCg00580 and AtCg00690 and AtCg00700
   KEGG R09503; MetaNetX MNXR112923

1639. photosystem II, EC 1.10.3.9
   2 H2O, water [chloroplast] + 4 H+, proton [chloroplast] + 4 Photon [chloroplast] + 2 Plastoquinone-9 [chloroplast] + 0.00847227 prot_G00024 [chloroplast] + 0.00585607 prot_G00137 [chloroplast] + 0.00852701 prot_G00232 [chloroplast] + 0.0043989 prot_G00284 [chloroplast] + 0.00411388 prot_G00503 [chloroplast] + 0.00354605 prot_G00579 [chloroplast] + 0.00334461 prot_G00816 [chloroplast] + 0.00747528 prot_G01199 [chloroplast] + 0.0106338 prot_G01365 [chloroplast] + 0.0106965 prot_G01588 [chloroplast] + 0.0033811 prot_G01684 [chloroplast] + 0.0266649 prot_G01698 [chloroplast] + 0.0170967 prot_G01731 [chloroplast] + 0.0144323 prot_P56761 [chloroplast] + 0.00342562 prot_P56779 [chloroplast] + 0.00150243 prot_P56781 [chloroplast] + 0.0025454 prot_P56782 [chloroplast] + 0.00239724 prot_P56790 [chloroplast] + 0.00163125 prot_P60129 [chloroplast] + 0.00139477 prot_P61839 [chloroplast] + 0.00161446 prot_P62095 [chloroplast] + 0.00152104 prot_P62100 [chloroplast] + 0.00138054 prot_P62109 [chloroplast] + 0.00172321 prot_P62113 [chloroplast] -> O2, oxygen [chloroplast] + 4 H+, proton [thylakoidLumen] + 2 Plastoquinol-9 [chloroplast]
   Genes: ATTanz_1_CG10360 and ATTanz_1_CG10540 and ATTanz_1_CG11450 and ATTanz_1_CG11570 and ATTanz_1_1G15490 and ATTanz_1_1G42390 and ATTanz_1_1G59910 and ATTanz_1_1G70640 and ATTanz_1_2G14190 and ATTanz_1_2G29960 and ATTanz_1_3G30260 and ATTanz_1_4G14150 and ATTanz_1_5G66040 and AtCg00070 and AtCg00080 and AtCg00220 and AtCg00270 and AtCg00300 and AtCg00550 and AtCg00560 and AtCg00570 and AtCg00580 and AtCg00690 and AtCg00700
   KEGG R09503; MetaNetX MNXR112923

1640. photosystem II, EC 1.10.3.9
   2 H2O, water [chloroplast] + 4 H+, proton [chloroplast] + 4 Photon [chloroplast] + 2 Plastoquinone-9 [chloroplast] + 0.00847227 prot_G00024 [chloroplast] + 0.00585607 prot_G00137 [chloroplast] + 0.00852701 prot_G00232 [chloroplast] + 0.0043989 prot_G00284 [chloroplast] + 0.00411388 prot_G00503 [chloroplast] + 0.00354605 prot_G00579 [chloroplast] + 0.00334461 prot_G00816 [chloroplast] + 0.00747528 prot_G01199 [chloroplast] + 0.0106338 prot_G01365 [chloroplast] + 0.0118793 prot_G01589 [chloroplast] + 0.0033811 prot_G01684 [chloroplast] + 0.0266649 prot_G01696 [chloroplast] + 0.0170967 prot_G01731 [chloroplast] + 0.0144323 prot_P56761 [chloroplast] + 0.00342562 prot_P56779 [chloroplast] + 0.00150243 prot_P56781 [chloroplast] + 0.0025454 prot_P56782 [chloroplast] + 0.00239724 prot_P56790 [chloroplast] + 0.00163125 prot_P60129 [chloroplast] + 0.00139477 prot_P61839 [chloroplast] + 0.00161446 prot_P62095 [chloroplast] + 0.00152104 prot_P62100 [chloroplast] + 0.00138054 prot_P62109 [chloroplast] + 0.00172321 prot_P62113 [chloroplast] -> O2, oxygen [chloroplast] + 4 H+, proton [thylakoidLumen] + 2 Plastoquinol-9 [chloroplast]
   Genes: ATTanz_1_CG10300 and ATTanz_1_CG10590 and ATTanz_1_CG11450 and ATTanz_1_CG11570 and ATTanz_1_1G15490 and ATTanz_1_1G42390 and ATTanz_1_1G59910 and ATTanz_1_1G70640 and ATTanz_1_2G14190 and ATTanz_1_2G29960 and ATTanz_1_3G30260 and ATTanz_1_4G14150 and ATTanz_1_5G66040 and AtCg00070 and AtCg00080 and AtCg00220 and AtCg00270 and AtCg00300 and AtCg00550 and AtCg00560 and AtCg00570 and AtCg00580 and AtCg00690 and AtCg00700
   KEGG R09503; MetaNetX MNXR112923

1641. photosystem II, EC 1.10.3.9
   2 H2O, water [chloroplast] + 4 H+, proton [chloroplast] + 4 Photon [chloroplast] + 2 Plastoquinone-9 [chloroplast] + 0.00847227 prot_G00024 [chloroplast] + 0.00585607 prot_G00137 [chloroplast] + 0.00852701 prot_G00232 [chloroplast] + 0.0043989 prot_G00284 [chloroplast] + 0.00411388 prot_G00503 [chloroplast] + 0.00354605 prot_G00579 [chloroplast] + 0.00334461 prot_G00816 [chloroplast] + 0.00747528 prot_G01199 [chloroplast] + 0.0106338 prot_G01365 [chloroplast] + 0.0106965 prot_G01588 [chloroplast] + 0.0266649 prot_G01619 [chloroplast] + 0.0033811 prot_G01684 [chloroplast] + 0.0170967 prot_G01731 [chloroplast] + 0.0144323 prot_P56761 [chloroplast] + 0.00342562 prot_P56779 [chloroplast] + 0.00150243 prot_P56781 [chloroplast] + 0.0025454 prot_P56782 [chloroplast] + 0.00239724 prot_P56790 [chloroplast] + 0.00163125 prot_P60129 [chloroplast] + 0.00139477 prot_P61839 [chloroplast] + 0.00161446 prot_P62095 [chloroplast] + 0.00152104 prot_P62100 [chloroplast] + 0.00138054 prot_P62109 [chloroplast] + 0.00172321 prot_P62113 [chloroplast] -> O2, oxygen [chloroplast] + 4 H+, proton [thylakoidLumen] + 2 Plastoquinol-9 [chloroplast]
   Genes: ATTanz_1_CG10360 and ATTanz_1_CG10500 and ATTanz_1_CG11450 and ATTanz_1_CG11570 and ATTanz_1_1G15490 and ATTanz_1_1G42390 and ATTanz_1_1G59910 and ATTanz_1_1G70640 and ATTanz_1_2G14190 and ATTanz_1_2G29960 and ATTanz_1_3G30260 and ATTanz_1_4G14150 and ATTanz_1_5G66040 and AtCg00070 and AtCg00080 and AtCg00220 and AtCg00270 and AtCg00300 and AtCg00550 and AtCg00560 and AtCg00570 and AtCg00580 and AtCg00690 and AtCg00700
   KEGG R09503; MetaNetX MNXR112923

1642. photosystem II, EC 1.10.3.9
   2 H2O, water [chloroplast] + 4 H+, proton [chloroplast] + 4 Photon [chloroplast] + 2 Plastoquinone-9 [chloroplast] + 0.00847227 prot_G00024 [chloroplast] + 0.00585607 prot_G00137 [chloroplast] + 0.00852701 prot_G00232 [chloroplast] + 0.0043989 prot_G00284 [chloroplast] + 0.00411388 prot_G00503 [chloroplast] + 0.00354605 prot_G00579 [chloroplast] + 0.00334461 prot_G00816 [chloroplast] + 0.00747528 prot_G01199 [chloroplast] + 0.0106338 prot_G01365 [chloroplast] + 0.0106965 prot_G01588 [chloroplast] + 0.0033811 prot_G01684 [chloroplast] + 0.0266649 prot_G01696 [chloroplast] + 0.0167511 prot_G01767 [chloroplast] + 0.0144323 prot_P56761 [chloroplast] + 0.00342562 prot_P56779 [chloroplast] + 0.00150243 prot_P56781 [chloroplast] + 0.0025454 prot_P56782 [chloroplast] + 0.00239724 prot_P56790 [chloroplast] + 0.00163125 prot_P60129 [chloroplast] + 0.00139477 prot_P61839 [chloroplast] + 0.00161446 prot_P62095 [chloroplast] + 0.00152104 prot_P62100 [chloroplast] + 0.00138054 prot_P62109 [chloroplast] + 0.00172321 prot_P62113 [chloroplast] -> O2, oxygen [chloroplast] + 4 H+, proton [thylakoidLumen] + 2 Plastoquinol-9 [chloroplast]
   Genes: ATTanz_1_CG10360 and ATTanz_1_CG10590 and ATTanz_1_CG11350 and ATTanz_1_CG11570 and ATTanz_1_1G15490 and ATTanz_1_1G42390 and ATTanz_1_1G59910 and ATTanz_1_1G70640 and ATTanz_1_2G14190 and ATTanz_1_2G29960 and ATTanz_1_3G30260 and ATTanz_1_4G14150 and ATTanz_1_5G66040 and AtCg00070 and AtCg00080 and AtCg00220 and AtCg00270 and AtCg00300 and AtCg00550 and AtCg00560 and AtCg00570 and AtCg00580 and AtCg00690 and AtCg00700
   KEGG R09503; MetaNetX MNXR112923

1643. photosystem II, EC 1.10.3.9
   2 H2O, water [chloroplast] + 4 H+, proton [chloroplast] + 4 Photon [chloroplast] + 2 Plastoquinone-9 [chloroplast] + 0.00847227 prot_G00024 [chloroplast] + 0.00585607 prot_G00137 [chloroplast] + 0.00852701 prot_G00232 [chloroplast] + 0.0043989 prot_G00284 [chloroplast] + 0.00411388 prot_G00503 [chloroplast] + 0.00354605 prot_G00579 [chloroplast] + 0.00334461 prot_G00816 [chloroplast] + 0.00747528 prot_G01199 [chloroplast] + 0.0106338 prot_G01365 [chloroplast] + 0.0106965 prot_G01588 [chloroplast] + 0.0266649 prot_G01696 [chloroplast] + 0.0033811 prot_G01722 [chloroplast] + 0.0170967 prot_G01731 [chloroplast] + 0.0144323 prot_P56761 [chloroplast] + 0.00342562 prot_P56779 [chloroplast] + 0.00150243 prot_P56781 [chloroplast] + 0.0025454 prot_P56782 [chloroplast] + 0.00239724 prot_P56790 [chloroplast] + 0.00163125 prot_P60129 [chloroplast] + 0.00139477 prot_P61839 [chloroplast] + 0.00161446 prot_P62095 [chloroplast] + 0.00152104 prot_P62100 [chloroplast] + 0.00138054 prot_P62109 [chloroplast] + 0.00172321 prot_P62113 [chloroplast] -> O2, oxygen [chloroplast] + 4 H+, proton [thylakoidLumen] + 2 Plastoquinol-9 [chloroplast]
   Genes: ATTanz_1_CG10360 and ATTanz_1_CG10590 and ATTanz_1_CG11450 and ATTanz_1_CG11460 and ATTanz_1_1G15490 and ATTanz_1_1G42390 and ATTanz_1_1G59910 and ATTanz_1_1G70640 and ATTanz_1_2G14190 and ATTanz_1_2G29960 and ATTanz_1_3G30260 and ATTanz_1_4G14150 and ATTanz_1_5G66040 and AtCg00070 and AtCg00080 and AtCg00220 and AtCg00270 and AtCg00300 and AtCg00550 and AtCg00560 and AtCg00570 and AtCg00580 and AtCg00690 and AtCg00700
   KEGG R09503; MetaNetX MNXR112923

1644. photosystem II, EC 1.10.3.9
   2 H2O, water [chloroplast] + 4 H+, proton [chloroplast] + 4 Photon [chloroplast] + 2 Plastoquinone-9 [chloroplast] + 0.00847227 prot_G00024 [chloroplast] + 0.00585607 prot_G00137 [chloroplast] + 0.00852701 prot_G00232 [chloroplast] + 0.0043989 prot_G00284 [chloroplast] + 0.00411388 prot_G00503 [chloroplast] + 0.00354605 prot_G00579 [chloroplast] + 0.00334461 prot_G00816 [chloroplast] + 0.00747528 prot_G01199 [chloroplast] + 0.0106338 prot_G01365 [chloroplast] + 0.0118793 prot_G01589 [chloroplast] + 0.0033811 prot_G01684 [chloroplast] + 0.0266649 prot_G01698 [chloroplast] + 0.0170967 prot_G01731 [chloroplast] + 0.0144323 prot_P56761 [chloroplast] + 0.00342562 prot_P56779 [chloroplast] + 0.00150243 prot_P56781 [chloroplast] + 0.0025454 prot_P56782 [chloroplast] + 0.00239724 prot_P56790 [chloroplast] + 0.00163125 prot_P60129 [chloroplast] + 0.00139477 prot_P61839 [chloroplast] + 0.00161446 prot_P62095 [chloroplast] + 0.00152104 prot_P62100 [chloroplast] + 0.00138054 prot_P62109 [chloroplast] + 0.00172321 prot_P62113 [chloroplast] -> O2, oxygen [chloroplast] + 4 H+, proton [thylakoidLumen] + 2 Plastoquinol-9 [chloroplast]
   Genes: ATTanz_1_CG10300 and ATTanz_1_CG10540 and ATTanz_1_CG11450 and ATTanz_1_CG11570 and ATTanz_1_1G15490 and ATTanz_1_1G42390 and ATTanz_1_1G59910 and ATTanz_1_1G70640 and ATTanz_1_2G14190 and ATTanz_1_2G29960 and ATTanz_1_3G30260 and ATTanz_1_4G14150 and ATTanz_1_5G66040 and AtCg00070 and AtCg00080 and AtCg00220 and AtCg00270 and AtCg00300 and AtCg00550 and AtCg00560 and AtCg00570 and AtCg00580 and AtCg00690 and AtCg00700
   KEGG R09503; MetaNetX MNXR112923

1645. photosystem II, EC 1.10.3.9
   2 H2O, water [chloroplast] + 4 H+, proton [chloroplast] + 4 Photon [chloroplast] + 2 Plastoquinone-9 [chloroplast] + 0.00847227 prot_G00024 [chloroplast] + 0.00585607 prot_G00137 [chloroplast] + 0.00852701 prot_G00232 [chloroplast] + 0.0043989 prot_G00284 [chloroplast] + 0.00411388 prot_G00503 [chloroplast] + 0.00354605 prot_G00579 [chloroplast] + 0.00334461 prot_G00816 [chloroplast] + 0.00747528 prot_G01199 [chloroplast] + 0.0106338 prot_G01365 [chloroplast] + 0.0106965 prot_G01588 [chloroplast] + 0.0033811 prot_G01684 [chloroplast] + 0.0266649 prot_G01698 [chloroplast] + 0.0167511 prot_G01767 [chloroplast] + 0.0144323 prot_P56761 [chloroplast] + 0.00342562 prot_P56779 [chloroplast] + 0.00150243 prot_P56781 [chloroplast] + 0.0025454 prot_P56782 [chloroplast] + 0.00239724 prot_P56790 [chloroplast] + 0.00163125 prot_P60129 [chloroplast] + 0.00139477 prot_P61839 [chloroplast] + 0.00161446 prot_P62095 [chloroplast] + 0.00152104 prot_P62100 [chloroplast] + 0.00138054 prot_P62109 [chloroplast] + 0.00172321 prot_P62113 [chloroplast] -> O2, oxygen [chloroplast] + 4 H+, proton [thylakoidLumen] + 2 Plastoquinol-9 [chloroplast]
   Genes: ATTanz_1_CG10360 and ATTanz_1_CG10540 and ATTanz_1_CG11350 and ATTanz_1_CG11570 and ATTanz_1_1G15490 and ATTanz_1_1G42390 and ATTanz_1_1G59910 and ATTanz_1_1G70640 and ATTanz_1_2G14190 and ATTanz_1_2G29960 and ATTanz_1_3G30260 and ATTanz_1_4G14150 and ATTanz_1_5G66040 and AtCg00070 and AtCg00080 and AtCg00220 and AtCg00270 and AtCg00300 and AtCg00550 and AtCg00560 and AtCg00570 and AtCg00580 and AtCg00690 and AtCg00700
   KEGG R09503; MetaNetX MNXR112923

1646. photosystem II, EC 1.10.3.9
   2 H2O, water [chloroplast] + 4 H+, proton [chloroplast] + 4 Photon [chloroplast] + 2 Plastoquinone-9 [chloroplast] + 0.00847227 prot_G00024 [chloroplast] + 0.00585607 prot_G00137 [chloroplast] + 0.00852701 prot_G00232 [chloroplast] + 0.0043989 prot_G00284 [chloroplast] + 0.00411388 prot_G00503 [chloroplast] + 0.00354605 prot_G00579 [chloroplast] + 0.00334461 prot_G00816 [chloroplast] + 0.00721216 prot_G01079 [chloroplast] + 0.0106338 prot_G01365 [chloroplast] + 0.0033811 prot_G01636 [chloroplast] + 0.0170967 prot_G01673 [chloroplast] + 0.0118793 prot_G01761 [chloroplast] + 0.014829 prot_G01779 [chloroplast] + 0.0144323 prot_P56761 [chloroplast] + 0.00342562 prot_P56779 [chloroplast] + 0.00150243 prot_P56781 [chloroplast] + 0.0025454 prot_P56782 [chloroplast] + 0.00239724 prot_P56790 [chloroplast] + 0.00163125 prot_P60129 [chloroplast] + 0.00139477 prot_P61839 [chloroplast] + 0.00161446 prot_P62095 [chloroplast] + 0.00152104 prot_P62100 [chloroplast] + 0.00138054 prot_P62109 [chloroplast] + 0.00172321 prot_P62113 [chloroplast] -> O2, oxygen [chloroplast] + 4 H+, proton [thylakoidLumen] + 2 Plastoquinol-9 [chloroplast]
   Genes: ATTanz_1_CG10430 and ATTanz_1_CG11040 and ATTanz_1_CG11250 and ATTanz_1_CG12230 and ATTanz_1_1G15490 and ATTanz_1_1G42390 and ATTanz_1_1G59910 and ATTanz_1_1G70640 and ATTanz_1_2G14190 and ATTanz_1_2G29960 and ATTanz_1_3G30260 and ATTanz_1_4G28350 and ATTanz_1_5G66040 and AtCg00070 and AtCg00080 and AtCg00220 and AtCg00270 and AtCg00300 and AtCg00550 and AtCg00560 and AtCg00570 and AtCg00580 and AtCg00690 and AtCg00700
   KEGG R09503; MetaNetX MNXR112923

1647. photosystem II, EC 1.10.3.9
   2 H2O, water [chloroplast] + 4 H+, proton [chloroplast] + 4 Photon [chloroplast] + 2 Plastoquinone-9 [chloroplast] + 0.00847227 prot_G00024 [chloroplast] + 0.00585607 prot_G00137 [chloroplast] + 0.00852701 prot_G00232 [chloroplast] + 0.0043989 prot_G00284 [chloroplast] + 0.00411388 prot_G00503 [chloroplast] + 0.00354605 prot_G00579 [chloroplast] + 0.00334461 prot_G00816 [chloroplast] + 0.00747528 prot_G01199 [chloroplast] + 0.0106338 prot_G01365 [chloroplast] + 0.0118793 prot_G01589 [chloroplast] + 0.0266649 prot_G01619 [chloroplast] + 0.0033811 prot_G01684 [chloroplast] + 0.0170967 prot_G01731 [chloroplast] + 0.0144323 prot_P56761 [chloroplast] + 0.00342562 prot_P56779 [chloroplast] + 0.00150243 prot_P56781 [chloroplast] + 0.0025454 prot_P56782 [chloroplast] + 0.00239724 prot_P56790 [chloroplast] + 0.00163125 prot_P60129 [chloroplast] + 0.00139477 prot_P61839 [chloroplast] + 0.00161446 prot_P62095 [chloroplast] + 0.00152104 prot_P62100 [chloroplast] + 0.00138054 prot_P62109 [chloroplast] + 0.00172321 prot_P62113 [chloroplast] -> O2, oxygen [chloroplast] + 4 H+, proton [thylakoidLumen] + 2 Plastoquinol-9 [chloroplast]
   Genes: ATTanz_1_CG10300 and ATTanz_1_CG10500 and ATTanz_1_CG11450 and ATTanz_1_CG11570 and ATTanz_1_1G15490 and ATTanz_1_1G42390 and ATTanz_1_1G59910 and ATTanz_1_1G70640 and ATTanz_1_2G14190 and ATTanz_1_2G29960 and ATTanz_1_3G30260 and ATTanz_1_4G14150 and ATTanz_1_5G66040 and AtCg00070 and AtCg00080 and AtCg00220 and AtCg00270 and AtCg00300 and AtCg00550 and AtCg00560 and AtCg00570 and AtCg00580 and AtCg00690 and AtCg00700
   KEGG R09503; MetaNetX MNXR112923

1648. photosystem II, EC 1.10.3.9
   2 H2O, water [chloroplast] + 4 H+, proton [chloroplast] + 4 Photon [chloroplast] + 2 Plastoquinone-9 [chloroplast] + 0.00847227 prot_G00024 [chloroplast] + 0.00585607 prot_G00137 [chloroplast] + 0.00852701 prot_G00232 [chloroplast] + 0.0043989 prot_G00284 [chloroplast] + 0.00411388 prot_G00503 [chloroplast] + 0.00354605 prot_G00579 [chloroplast] + 0.00334461 prot_G00816 [chloroplast] + 0.00747528 prot_G01199 [chloroplast] + 0.0106338 prot_G01365 [chloroplast] + 0.0106965 prot_G01588 [chloroplast] + 0.0266649 prot_G01698 [chloroplast] + 0.0033811 prot_G01722 [chloroplast] + 0.0170967 prot_G01731 [chloroplast] + 0.0144323 prot_P56761 [chloroplast] + 0.00342562 prot_P56779 [chloroplast] + 0.00150243 prot_P56781 [chloroplast] + 0.0025454 prot_P56782 [chloroplast] + 0.00239724 prot_P56790 [chloroplast] + 0.00163125 prot_P60129 [chloroplast] + 0.00139477 prot_P61839 [chloroplast] + 0.00161446 prot_P62095 [chloroplast] + 0.00152104 prot_P62100 [chloroplast] + 0.00138054 prot_P62109 [chloroplast] + 0.00172321 prot_P62113 [chloroplast] -> O2, oxygen [chloroplast] + 4 H+, proton [thylakoidLumen] + 2 Plastoquinol-9 [chloroplast]
   Genes: ATTanz_1_CG10360 and ATTanz_1_CG10540 and ATTanz_1_CG11450 and ATTanz_1_CG11460 and ATTanz_1_1G15490 and ATTanz_1_1G42390 and ATTanz_1_1G59910 and ATTanz_1_1G70640 and ATTanz_1_2G14190 and ATTanz_1_2G29960 and ATTanz_1_3G30260 and ATTanz_1_4G14150 and ATTanz_1_5G66040 and AtCg00070 and AtCg00080 and AtCg00220 and AtCg00270 and AtCg00300 and AtCg00550 and AtCg00560 and AtCg00570 and AtCg00580 and AtCg00690 and AtCg00700
   KEGG R09503; MetaNetX MNXR112923

1649. photosystem II, EC 1.10.3.9
   2 H2O, water [chloroplast] + 4 H+, proton [chloroplast] + 4 Photon [chloroplast] + 2 Plastoquinone-9 [chloroplast] + 0.00847227 prot_G00024 [chloroplast] + 0.00585607 prot_G00137 [chloroplast] + 0.00852701 prot_G00232 [chloroplast] + 0.0043989 prot_G00284 [chloroplast] + 0.00411388 prot_G00503 [chloroplast] + 0.00354605 prot_G00579 [chloroplast] + 0.00334461 prot_G00816 [chloroplast] + 0.00747528 prot_G01199 [chloroplast] + 0.0106338 prot_G01365 [chloroplast] + 0.0106965 prot_G01588 [chloroplast] + 0.0033811 prot_G01684 [chloroplast] + 0.0170967 prot_G01731 [chloroplast] + 0.014829 prot_G01779 [chloroplast] + 0.0144323 prot_P56761 [chloroplast] + 0.00342562 prot_P56779 [chloroplast] + 0.00150243 prot_P56781 [chloroplast] + 0.0025454 prot_P56782 [chloroplast] + 0.00239724 prot_P56790 [chloroplast] + 0.00163125 prot_P60129 [chloroplast] + 0.00139477 prot_P61839 [chloroplast] + 0.00161446 prot_P62095 [chloroplast] + 0.00152104 prot_P62100 [chloroplast] + 0.00138054 prot_P62109 [chloroplast] + 0.00172321 prot_P62113 [chloroplast] -> O2, oxygen [chloroplast] + 4 H+, proton [thylakoidLumen] + 2 Plastoquinol-9 [chloroplast]
   Genes: ATTanz_1_CG10360 and ATTanz_1_CG10430 and ATTanz_1_CG11450 and ATTanz_1_CG11570 and ATTanz_1_1G15490 and ATTanz_1_1G42390 and ATTanz_1_1G59910 and ATTanz_1_1G70640 and ATTanz_1_2G14190 and ATTanz_1_2G29960 and ATTanz_1_3G30260 and ATTanz_1_4G14150 and ATTanz_1_5G66040 and AtCg00070 and AtCg00080 and AtCg00220 and AtCg00270 and AtCg00300 and AtCg00550 and AtCg00560 and AtCg00570 and AtCg00580 and AtCg00690 and AtCg00700
   KEGG R09503; MetaNetX MNXR112923

1650. photosystem II, EC 1.10.3.9
   2 H2O, water [chloroplast] + 4 H+, proton [chloroplast] + 4 Photon [chloroplast] + 2 Plastoquinone-9 [chloroplast] + 0.00847227 prot_G00024 [chloroplast] + 0.00585607 prot_G00137 [chloroplast] + 0.00852701 prot_G00232 [chloroplast] + 0.0043989 prot_G00284 [chloroplast] + 0.00411388 prot_G00503 [chloroplast] + 0.00354605 prot_G00579 [chloroplast] + 0.00334461 prot_G00816 [chloroplast] + 0.00747528 prot_G01199 [chloroplast] + 0.0106338 prot_G01365 [chloroplast] + 0.0118793 prot_G01589 [chloroplast] + 0.0033811 prot_G01684 [chloroplast] + 0.0266649 prot_G01696 [chloroplast] + 0.0167511 prot_G01767 [chloroplast] + 0.0144323 prot_P56761 [chloroplast] + 0.00342562 prot_P56779 [chloroplast] + 0.00150243 prot_P56781 [chloroplast] + 0.0025454 prot_P56782 [chloroplast] + 0.00239724 prot_P56790 [chloroplast] + 0.00163125 prot_P60129 [chloroplast] + 0.00139477 prot_P61839 [chloroplast] + 0.00161446 prot_P62095 [chloroplast] + 0.00152104 prot_P62100 [chloroplast] + 0.00138054 prot_P62109 [chloroplast] + 0.00172321 prot_P62113 [chloroplast] -> O2, oxygen [chloroplast] + 4 H+, proton [thylakoidLumen] + 2 Plastoquinol-9 [chloroplast]
   Genes: ATTanz_1_CG10300 and ATTanz_1_CG10590 and ATTanz_1_CG11350 and ATTanz_1_CG11570 and ATTanz_1_1G15490 and ATTanz_1_1G42390 and ATTanz_1_1G59910 and ATTanz_1_1G70640 and ATTanz_1_2G14190 and ATTanz_1_2G29960 and ATTanz_1_3G30260 and ATTanz_1_4G14150 and ATTanz_1_5G66040 and AtCg00070 and AtCg00080 and AtCg00220 and AtCg00270 and AtCg00300 and AtCg00550 and AtCg00560 and AtCg00570 and AtCg00580 and AtCg00690 and AtCg00700
   KEGG R09503; MetaNetX MNXR112923

Subsystem: Lightreactions